# Metabolic pathways - Fragilariopsis cylindrus (part 2 of 7)
KEGG pathway fcy01100
Organism: Fragilariopsis cylindrus (Eukaryotes > Protists > Stramenopiles > Diatoms)
Genes are placed on KEGG's reference pathway by orthology. The organism may not use every step.
Only part of this genome's gene assignments is listed here.

[C5 isoprenoid biosynthesis, non-mevalonate pathway (module M00096, complete in this genome)]
8) Isopentenyl diphosphate <=> Dimethylallyl diphosphate (R01123, EC 5.3.3.2). Catalysed by isopentenyl-diphosphate Delta-isomerase: IDI1 (FRACYDRAFT_226527), IDI2 (FRACYDRAFT_239201).

[Deoxyribonucleotide biosynthesis, ADP/GDP/CDP/UDP => dATP/dGTP/dCTP/dUTP (module M00053, complete in this genome)]
1) ADP <=> dADP. dADP + Thioredoxin disulfide + H2O <=> Thioredoxin + ADP (R02017, EC 1.17.4.1). Catalysed by ribonucleoside-diphosphate reductase subunit M1: FRACYDRAFT_260490, FRACYDRAFT_262579; ribonucleoside-diphosphate reductase subunit M2: RNR (FRACYDRAFT_259821), FRACYDRAFT_268008.
2) dADP <=> dATP. ATP + dADP <=> ADP + dATP (R01137, EC 2.7.4.6). Catalysed by nucleoside-diphosphate kinase: NDK2 (FRACYDRAFT_267891), NDK1_1 (FRACYDRAFT_269435).
3) New starting compound: GDP <=> dGDP. dGDP + Thioredoxin disulfide + H2O <=> GDP + Thioredoxin (R02019, EC 1.17.4.1). Catalysed by ribonucleoside-diphosphate reductase subunit M1: FRACYDRAFT_260490, FRACYDRAFT_262579; ribonucleoside-diphosphate reductase subunit M2: RNR, FRACYDRAFT_268008.
4) dGDP <=> dGTP. ATP + dGDP <=> ADP + dGTP (R01857, EC 2.7.4.6). Catalysed by nucleoside-diphosphate kinase: NDK2, NDK1_1.
5) New starting compound: CDP <=> dCDP. dCDP + Thioredoxin disulfide + H2O <=> Thioredoxin + CDP (R02024, EC 1.17.4.1). Catalysed by ribonucleoside-diphosphate reductase subunit M1: FRACYDRAFT_260490, FRACYDRAFT_262579; ribonucleoside-diphosphate reductase subunit M2: RNR, FRACYDRAFT_268008.
6) dCDP <=> dCTP. ATP + dCDP <=> ADP + dCTP (R02326, EC 2.7.4.6). Catalysed by nucleoside-diphosphate kinase: NDK2, NDK1_1.
7) New starting compound: UDP <=> dUDP. dUDP + Thioredoxin disulfide + H2O <=> Thioredoxin + UDP (R02018, EC 1.17.4.1). Catalysed by ribonucleoside-diphosphate reductase subunit M1: FRACYDRAFT_260490, FRACYDRAFT_262579; ribonucleoside-diphosphate reductase subunit M2: RNR, FRACYDRAFT_268008.
8) dUDP <=> dUTP. ATP + dUDP <=> ADP + dUTP (R02331, EC 2.7.4.6). Catalysed by nucleoside-diphosphate kinase: NDK2, NDK1_1.

[Adenine ribonucleotide degradation, AMP => Urate (module M00958, complete in this genome)]
1) AMP <=> IMP. AMP + H2O <=> IMP + Ammonia (R00181, EC 3.5.4.6). Catalysed by AMP deaminase: FRACYDRAFT_178758.
2) IMP <=> Inosine. IMP + H2O <=> Inosine + Orthophosphate (R01126, EC 3.1.3.99, 3.1.3.-). Catalysed by IMP and pyridine-specific 5'-nucleotidase: FRACYDRAFT_263138.
3) From the substrate of step 1: AMP <=> Adenosine. Reaction R00183.
4) Adenosine <=> Inosine. Adenosine + H2O <=> Inosine + Ammonia (R01560, EC 3.5.4.4). Catalysed by adenosine deaminase: FRACYDRAFT_149754.
5) Inosine <=> Hypoxanthine. Inosine + Orthophosphate <=> Hypoxanthine + alpha-D-Ribose 1-phosphate (R01863, EC 2.4.2.1). Catalysed by purine-nucleoside phosphorylase: FRACYDRAFT_189350.
6) Hypoxanthine <=> Xanthine. Hypoxanthine + NAD+ + H2O <=> Xanthine + NADH + H+ (R01768, EC 1.17.1.4). Catalysed by xanthine dehydrogenase/oxidase: XDH (FRACYDRAFT_209625). Alternatively: Hypoxanthine + Oxygen + H2O <=> Xanthine + Hydrogen peroxide (R01769, EC 1.17.3.2). Catalysed by xanthine dehydrogenase/oxidase: XDH.
7) Xanthine <=> Urate. Xanthine + NAD+ + H2O <=> Urate + NADH + H+ (R02103, EC 1.17.1.4). Catalysed by xanthine dehydrogenase/oxidase: XDH. Alternatively: Xanthine + H2O + Oxygen <=> Urate + Hydrogen peroxide (R02107, EC 1.17.3.2). Catalysed by xanthine dehydrogenase/oxidase: XDH.

[C5 isoprenoid biosynthesis, mevalonate pathway (module M00095, complete in this genome)]
1) Acetyl-CoA <=> Acetoacetyl-CoA. Reaction R00238 (ACAT1, ACAT2, FRACYDRAFT_207731, FRACYDRAFT_207546), as in step 28 of module M00087.
2) Acetoacetyl-CoA + Acetyl-CoA <=> (S)-3-Hydroxy-3-methylglutaryl-CoA. (S)-3-Hydroxy-3-methylglutaryl-CoA + CoA <=> Acetyl-CoA + H2O + Acetoacetyl-CoA (R01978, EC 2.3.3.10). Catalysed by hydroxymethylglutaryl-CoA synthase: FRACYDRAFT_185767.
3) (S)-3-Hydroxy-3-methylglutaryl-CoA <=> (R)-Mevalonate. (R)-Mevalonate + CoA + 2 NADP+ <=> (S)-3-Hydroxy-3-methylglutaryl-CoA + 2 NADPH + 2 H+ (R02082, EC 1.1.1.34). Catalysed by hydroxymethylglutaryl-CoA reductase (NADPH): FRACYDRAFT_268919.
4) (R)-Mevalonate <=> (R)-5-Phosphomevalonate. ATP + (R)-Mevalonate <=> ADP + (R)-5-Phosphomevalonate (R02245, EC 2.7.1.36). Catalysed by mevalonate kinase: FRACYDRAFT_188664.
5) (R)-5-Phosphomevalonate <=> (R)-5-Diphosphomevalonate. ATP + (R)-5-Phosphomevalonate <=> ADP + (R)-5-Diphosphomevalonate (R03245, EC 2.7.4.2). Catalysed by phosphomevalonate kinase: FRACYDRAFT_165775.
6) (R)-5-Diphosphomevalonate <=> Isopentenyl diphosphate. ATP + (R)-5-Diphosphomevalonate <=> ADP + Orthophosphate + Isopentenyl diphosphate + CO2 (R01121, EC 4.1.1.33). Catalysed by diphosphomevalonate decarboxylase: FRACYDRAFT_183994.
7) Isopentenyl diphosphate <=> Dimethylallyl diphosphate. Reaction R01123 (IDI1, IDI2), as in step 8 of module M00096.

[Pyrimidine deoxyribonucleotide biosynthesis, UDP => dTTP (module M00938, complete in this genome)]
1) UDP <=> dUDP. Reaction R02018 (FRACYDRAFT_260490, FRACYDRAFT_262579, RNR, FRACYDRAFT_268008), as in step 7 of module M00053.
2) dUDP <=> dUTP. Reaction R02331 (NDK2, NDK1_1), as in step 8 of module M00053.
3) dUTP <=> dUMP. dUTP + H2O <=> dUMP + Diphosphate (R02100, EC 3.6.1.23). Catalysed by dUTP diphosphatase: FRACYDRAFT_271952.
4) dUMP <=> dTMP. dUMP + 5,10-Methylenetetrahydrofolate <=> Dihydrofolate + dTMP (R02101, EC 2.1.1.45). Catalysed by dihydrofolate reductase / thymidylate synthase: FRACYDRAFT_157897.
5) dTMP <=> dTDP. ATP + dTMP <=> ADP + dTDP (R02094, EC 2.7.4.9). Catalysed by dTMP kinase: FRACYDRAFT_183955.
6) dTDP <=> dTTP. ATP + dTDP <=> ADP + dTTP (R02093, EC 2.7.4.6). Catalysed by nucleoside-diphosphate kinase: NDK2, NDK1_1.

[Urea cycle (module M00029, complete in this genome)]
1) Ammonia <=> Carbamoyl phosphate. 2 ATP + Ammonia + CO2 + H2O <=> 2 ADP + Orthophosphate + Carbamoyl phosphate (R00149, EC 6.3.4.16). Catalysed by carbamoyl-phosphate synthase (ammonia): Fc_169332 (FRACYDRAFT_169332).
2) Carbamoyl phosphate + L-Ornithine <=> L-Citrulline. Carbamoyl phosphate + L-Ornithine <=> Orthophosphate + L-Citrulline (R01398, EC 2.1.3.3). Catalysed by ornithine carbamoyltransferase: FRACYDRAFT_268473.
3) L-Citrulline + L-Aspartate <=> N-(L-Arginino)succinate. ATP + L-Citrulline + L-Aspartate <=> AMP + Diphosphate + N-(L-Arginino)succinate (R01954, EC 6.3.4.5). Catalysed by argininosuccinate synthase: FRACYDRAFT_207847.
4) N-(L-Arginino)succinate <=> L-Arginine + Fumarate. N-(L-Arginino)succinate <=> Fumarate + L-Arginine (R01086, EC 4.3.2.1). Catalysed by argininosuccinate lyase: FRACYDRAFT_262171.
5) L-Arginine <=> L-Ornithine + Urea. L-Arginine + H2O <=> L-Ornithine + Urea (R00551, EC 3.5.3.1). Catalysed by arginase: FRACYDRAFT_182884.

[Guanine ribonucleotide biosynthesis, IMP => GDP,GTP (module M00050, complete in this genome)]
1) IMP <=> Xanthosine 5'-phosphate. IMP + NAD+ + H2O <=> Xanthosine 5'-phosphate + NADH + H+ (R01130, EC 1.1.1.205). Catalysed by IMP dehydrogenase: FRACYDRAFT_262390.
2) Xanthosine 5'-phosphate <=> GMP. ATP + Xanthosine 5'-phosphate + Ammonia <=> AMP + Diphosphate + GMP (R01230, EC 6.3.5.2). Catalysed by GMP synthase (glutamine-hydrolysing): FRACYDRAFT_275358. Alternatively: ATP + Xanthosine 5'-phosphate + L-Glutamine + H2O <=> AMP + Diphosphate + GMP + L-Glutamate (R01231, EC 6.3.5.2). Catalysed by GMP synthase (glutamine-hydrolysing): FRACYDRAFT_275358.
3) GMP <=> GDP. ATP + GMP <=> ADP + GDP (R00332, EC 2.7.4.8). Catalysed by guanylate kinase: FRACYDRAFT_161507, FRACYDRAFT_248379.
4) GDP <=> GTP. ATP + GDP <=> ADP + GTP (R00330, EC 2.7.4.6). Catalysed by nucleoside-diphosphate kinase: NDK2, NDK1_1.

[Pyrimidine ribonucleotide biosynthesis, UMP => UDP/UTP,CDP/CTP (module M00052, complete in this genome)]
1) UMP <=> UDP. ATP + UMP <=> ADP + UDP (R00158, EC 2.7.4.14). Catalysed by UMP-CMP kinase: FRACYDRAFT_163305, FRACYDRAFT_274749.
2) UDP <=> UTP. ATP + UDP <=> ADP + UTP (R00156, EC 2.7.4.6). Catalysed by nucleoside-diphosphate kinase: NDK2, NDK1_1.
3) UTP <=> CTP. ATP + UTP + Ammonia <=> ADP + Orthophosphate + CTP (R00571, EC 6.3.4.2). Catalysed by CTP synthase: FRACYDRAFT_226043, FRACYDRAFT_228514. Alternatively: ATP + UTP + L-Glutamine + H2O <=> ADP + Orthophosphate + CTP + L-Glutamate (R00573, EC 6.3.4.2). Catalysed by CTP synthase: FRACYDRAFT_226043, FRACYDRAFT_228514.
4) CTP <=> CDP. ATP + CDP <=> ADP + CTP (R00570, EC 2.7.4.6). Catalysed by nucleoside-diphosphate kinase: NDK2, NDK1_1.

[Adenine ribonucleotide biosynthesis, IMP => ADP,ATP (module M00049, complete in this genome)]
1) IMP <=> N6-(1,2-Dicarboxyethyl)-AMP. GTP + IMP + L-Aspartate <=> GDP + Orthophosphate + N6-(1,2-Dicarboxyethyl)-AMP (R01135, EC 6.3.4.4). Catalysed by adenylosuccinate synthase: FRACYDRAFT_207280.
2) N6-(1,2-Dicarboxyethyl)-AMP <=> AMP. N6-(1,2-Dicarboxyethyl)-AMP <=> Fumarate + AMP (R01083, EC 4.3.2.2). Catalysed by adenylosuccinate lyase: FRACYDRAFT_167203.
3) AMP => ADP. ATP + AMP <=> 2 ADP (R00127, EC 2.7.4.3). Catalysed by adenylate kinase: FRACYDRAFT_143564, NMPK1_1 (FRACYDRAFT_188982), FRACYDRAFT_205600, FRACYDRAFT_232023; adenylate kinase: FRACYDRAFT_170331. Alternatively: Nucleoside triphosphate + AMP <=> NDP + ADP (R00333, EC 2.7.4.10). Catalysed by nucleoside-triphosphate--adenylate kinase: FRACYDRAFT_218338.
4) ADP <=> ATP. ATP + NDP <=> ADP + Nucleoside triphosphate (R00331, EC 2.7.4.6). Catalysed by nucleoside-diphosphate kinase: NDK2, NDK1_1.

[Glycine cleavage system (module M00621, complete in this genome)]
1) Glycine + Lipoylprotein <=> [Protein]-S8-aminomethyldihydrolipoyllysine + CO2 (R03425, EC 1.4.4.2). Catalysed by glycine cleavage system P protein (glycine dehydrogenase): GDCP (FRACYDRAFT_276117).
2) [Protein]-S8-aminomethyldihydrolipoyllysine + Tetrahydrofolate <=> Dihydrolipoylprotein + 5,10-Methylenetetrahydrofolate + Ammonia (R04125, EC 2.1.2.10). Catalysed by glycine cleavage system T protein (aminomethyltransferase): GDCT (FRACYDRAFT_224733), GDCT (FRACYDRAFT_230231).
3) Dihydrolipoylprotein <=> Lipoylprotein. Dihydrolipoylprotein + NAD+ <=> Lipoylprotein + NADH + H+ (R03815, EC 1.8.1.4). Catalysed by dihydrolipoyl dehydrogenase: FRACYDRAFT_186500, DLDH (FRACYDRAFT_271375).
4) From the substrate of step 2: Glycine + Tetrahydrofolate <=> Ammonia + 5,10-Methylenetetrahydrofolate. Glycine + Tetrahydrofolate + NAD+ <=> 5,10-Methylenetetrahydrofolate + Ammonia + CO2 + NADH + H+ (R01221, EC 1.4.1.27). Catalysed by glycine cleavage system P protein (glycine dehydrogenase): GDCP; dihydrolipoyl dehydrogenase: FRACYDRAFT_186500, DLDH; glycine cleavage system T protein (aminomethyltransferase): GDCT; glycine cleavage system H protein: GDCH (FRACYDRAFT_222240), GDCH (FRACYDRAFT_275698).

[Lipoic acid biosynthesis, plants and bacteria, octanoyl-ACP => dihydrolipoyl-E2/H (module M00881, complete in this genome)]
1) Octanoyl-[acp] <=> [Lipoyl-carrier protein E2]-N6-octanoyl-L-lysine. Octanoyl-[acp] + Lipoyl-carrier protein E2 <=> [Lipoyl-carrier protein E2]-N6-octanoyl-L-lysine + Acyl-carrier protein (R12427, EC 2.3.1.181). Catalysed by lipoyl(octanoyl) transferase: LipB_1 (FRACYDRAFT_185524), LipB_2 (FRACYDRAFT_239371).
2) [Lipoyl-carrier protein E2]-N6-octanoyl-L-lysine <=> Enzyme N6-(dihydrolipoyl)lysine. [Lipoyl-carrier protein E2]-N6-octanoyl-L-lysine + [Fe-S] cluster scaffold protein carrying a [4Fe-4S]2+ cluster + 2 S-Adenosyl-L-methionine + 2 Reduced [2Fe-2S] ferredoxin + 8 H+ <=> Enzyme N6-(dihydrolipoyl)lysine + [Fe-S] cluster scaffold protein + 2 Hydrogen sulfide + 4 Fe2+ + 2 L-Methionine + 2 5'-Deoxyadenosine + 2 Oxidized [2Fe-2S] ferredoxin (R12423, EC 2.8.1.8). Catalysed by lipoyl synthase: LipA_1 (FRACYDRAFT_172421), LipA_2 (FRACYDRAFT_270353).
3) From the substrate of step 1: Octanoyl-[acp] <=> [Glycine cleavage system H]-N6-octanoyl-L-lysine. Octanoyl-[acp] + Glycine cleavage system H <=> [Glycine cleavage system H]-N6-octanoyl-L-lysine + Acyl-carrier protein (R12428, EC 2.3.1.181). Catalysed by lipoyl(octanoyl) transferase: LipB_1, LipB_2.
4) [Glycine cleavage system H]-N6-octanoyl-L-lysine <=> Dihydrolipoylprotein. [Glycine cleavage system H]-N6-octanoyl-L-lysine + [Fe-S] cluster scaffold protein carrying a [4Fe-4S]2+ cluster + 2 S-Adenosyl-L-methionine + 2 Reduced [2Fe-2S] ferredoxin + 8 H+ <=> Dihydrolipoylprotein + [Fe-S] cluster scaffold protein + 2 Hydrogen sulfide + 4 Fe2+ + 2 L-Methionine + 2 5'-Deoxyadenosine + 2 Oxidized [2Fe-2S] ferredoxin (R12424, EC 2.8.1.8). Catalysed by lipoyl synthase: LipA_1, LipA_2.

[Phenylalanine biosynthesis, chorismate => arogenate => phenylalanine (module M00910, complete in this genome)]
1) Chorismate <=> Prephenate (R01715, EC 5.4.99.5). Catalysed by chorismate mutase: FRACYDRAFT_160102.
2) Prephenate <=> L-Arogenate. Oxaloacetate + L-Arogenate <=> L-Aspartate + Prephenate (R01731, EC 2.6.1.78). Catalysed by bifunctional aspartate aminotransferase and glutamate/aspartate-prephenate aminotransferase: PAT (FRACYDRAFT_238714). Alternatively: L-Arogenate + 2-Oxoglutarate <=> Prephenate + L-Glutamate (R07276, EC 2.6.1.79). Catalysed by bifunctional aspartate aminotransferase and glutamate/aspartate-prephenate aminotransferase: PAT.
3) L-Arogenate <=> L-Phenylalanine. L-Arogenate <=> L-Phenylalanine + H2O + CO2 (R00691, EC 4.2.1.51, 4.2.1.91). Catalysed by arogenate/prephenate dehydratase: FRACYDRAFT_140996.

[Serine biosynthesis, glycerate-3P => serine (module M00020, complete in this genome)]
1) 3-Phospho-D-glycerate <=> 3-Phosphonooxypyruvate. 3-Phospho-D-glycerate + NAD+ <=> 3-Phosphonooxypyruvate + NADH + H+ (R01513, EC 1.1.1.95). Catalysed by D-3-phosphoglycerate dehydrogenase / 2-oxoglutarate reductase: FRACYDRAFT_181253, FRACYDRAFT_224007.
2) 3-Phosphonooxypyruvate <=> O-Phospho-L-serine. O-Phospho-L-serine + 2-Oxoglutarate <=> 3-Phosphonooxypyruvate + L-Glutamate (R04173, EC 2.6.1.52). Catalysed by phosphoserine aminotransferase: FRACYDRAFT_194145, FRACYDRAFT_195514.
3) O-Phospho-L-serine <=> L-Serine. O-Phospho-L-serine + H2O <=> L-Serine + Orthophosphate (R00582, EC 3.1.3.3). Catalysed by phosphoserine phosphatase: FRACYDRAFT_261984.

[C10-C20 isoprenoid biosynthesis, bacteria (module M00364, complete in this genome)]
1) Dimethylallyl diphosphate + Isopentenyl diphosphate <=> Geranyl diphosphate. Dimethylallyl diphosphate + Isopentenyl diphosphate <=> Diphosphate + Geranyl diphosphate (R01658, EC 2.5.1.1). Catalysed by farnesyl diphosphate synthase: FRACYDRAFT_158950; geranylgeranyl diphosphate synthase, type III: GGPPS (FRACYDRAFT_287526); geranylgeranyl diphosphate synthase, type II: FRACYDRAFT_169888.
2) Geranyl diphosphate + Isopentenyl diphosphate <=> trans,trans-Farnesyl diphosphate. Geranyl diphosphate + Isopentenyl diphosphate <=> Diphosphate + trans,trans-Farnesyl diphosphate (R02003, EC 2.5.1.10). Catalysed by farnesyl diphosphate synthase: FRACYDRAFT_158950; geranylgeranyl diphosphate synthase, type III: GGPPS; geranylgeranyl diphosphate synthase, type II: FRACYDRAFT_169888.
3) trans,trans-Farnesyl diphosphate + Isopentenyl diphosphate <=> Geranylgeranyl diphosphate. trans,trans-Farnesyl diphosphate + Isopentenyl diphosphate <=> Diphosphate + Geranylgeranyl diphosphate (R02061, EC 2.5.1.29). Catalysed by geranylgeranyl diphosphate synthase, type III: GGPPS; geranylgeranyl diphosphate synthase, type II: FRACYDRAFT_169888.

[Acylglycerol degradation (module M00098, complete in this genome)]
1) Triacylglycerol <=> 1,2-Diacyl-sn-glycerol. Triacylglycerol + H2O <=> 1,2-Diacyl-sn-glycerol + Fatty acid (R02250, EC 3.1.1.3). Catalysed by TAG lipase / steryl ester hydrolase / phospholipase A2 / LPA acyltransferase: FRACYDRAFT_178296.
2) 1,2-Diacyl-sn-glycerol <=> 1-Acylglycerol. 1,2-Diacyl-sn-glycerol + H2O <=> 1-Acylglycerol + Fatty acid (R02687, EC 3.1.1.3). Catalysed by TAG lipase / steryl ester hydrolase / phospholipase A2 / LPA acyltransferase: FRACYDRAFT_178296.
3) 1-Acylglycerol <=> Glycerol. 1-Acylglycerol + H2O <=> Glycerol + Fatty acid (R01351, EC 3.1.1.23). Catalysed by acylglycerol lipase: FRACYDRAFT_188744.

[UDP-Glc biosynthesis, Glc => UDP-Glc (module M00549, complete in this genome)]
1) alpha-D-Glucose <=> alpha-D-Glucose 6-phosphate. Reaction R01786 (GLK2), as in step 1 of module M00001.
2) alpha-D-Glucose 6-phosphate <=> D-Glucose 1-phosphate. D-Glucose 1-phosphate <=> alpha-D-Glucose 6-phosphate (R00959, EC 5.4.2.2). Catalysed by phosphoglucomutase: PGM2 (FRACYDRAFT_263231).
3) D-Glucose 1-phosphate <=> UDP-glucose. UTP + D-Glucose 1-phosphate <=> Diphosphate + UDP-glucose (R00289, EC 2.7.7.64, 2.7.7.9). Catalysed by UTP--glucose-1-phosphate uridylyltransferase: UGPA/PGM (FRACYDRAFT_213392); UDP-sugar pyrophosphorylase: USP2 (FRACYDRAFT_211962), USP1 (FRACYDRAFT_237242).

[Fatty acid biosynthesis, initiation (module M00082, complete in this genome)]
1) Acetyl-CoA <=> Malonyl-CoA. ATP + Acetyl-CoA + HCO3- <=> ADP + Orthophosphate + Malonyl-CoA (R00742, EC 6.4.1.2). Catalysed by acetyl-CoA carboxylase / biotin carboxylase 1: FRACYDRAFT_274583.
2) Malonyl-CoA <=> Malonyl-[acyl-carrier protein]. Malonyl-CoA + Acyl-carrier protein <=> CoA + Malonyl-[acyl-carrier protein] (R01626, EC 2.3.1.39). Catalysed by [acyl-carrier-protein] S-malonyltransferase: MCAT1 (FRACYDRAFT_259810).
3) From the substrate of step 1: Acetyl-CoA <=> Acetyl-[acyl-carrier protein]. Reaction R01624.
4) Acetyl-[acyl-carrier protein] + Malonyl-[acyl-carrier protein] <=> Acetoacetyl-[acp]. Reaction R04355.
  Alternative to steps 3-4: Acetyl-CoA + Malonyl-[acyl-carrier protein] <=> Acetoacetyl-[acp]. Acetyl-CoA + Malonyl-[acyl-carrier protein] <=> Acetoacetyl-[acp] + CoA + CO2 (R10707, EC 2.3.1.180). Catalysed by 3-oxoacyl-[acyl-carrier-protein] synthase III: KASIII/FabH (FRACYDRAFT_291592).

[Phosphatidylethanolamine (PE) biosynthesis, ethanolamine => PE (module M00092, complete in this genome)]
1) Ethanolamine <=> Ethanolamine phosphate. ATP + Ethanolamine <=> ADP + Ethanolamine phosphate (R01468, EC 2.7.1.82). Catalysed by ethanolamine kinase: FRACYDRAFT_180508.
2) Ethanolamine phosphate <=> CDP-ethanolamine. CTP + Ethanolamine phosphate <=> Diphosphate + CDP-ethanolamine (R02038, EC 2.7.7.14). Catalysed by ethanolamine-phosphate cytidylyltransferase: PCY1_1 (FRACYDRAFT_205852).
3) CDP-ethanolamine <=> Phosphatidylethanolamine. CDP-ethanolamine + 1,2-Diacyl-sn-glycerol <=> CMP + Phosphatidylethanolamine (R02057, EC 2.7.8.1). Catalysed by ethanolaminephosphotransferase: FRACYDRAFT_157499, FRACYDRAFT_180315.

[UDP-L-Rha biosynthesis, UDP-Glc => UDP-L-Rha (module M01021, complete in this genome)]
1) UDP-glucose <=> UDP-4-dehydro-6-deoxy-D-glucose. UDP-glucose <=> UDP-4-dehydro-6-deoxy-D-glucose + H2O (R00293, EC 4.2.1.76). Catalysed by UDP-glucose 4,6-dehydratase: RMLB3_1 (FRACYDRAFT_170452).
2) UDP-4-dehydro-6-deoxy-D-glucose <=> UDP-4-keto-rhamnose (R08704, EC 1.1.1.-, 5.1.3.-). Catalysed by 3,5-epimerase/4-reductase: RMLC1 (FRACYDRAFT_191008).
3) UDP-4-keto-rhamnose <=> UDP-L-rhamnose. UDP-4-keto-rhamnose + NADPH + H+ <=> UDP-L-rhamnose + NADP+ (R08705, EC 1.1.1.-). Catalysed by 3,5-epimerase/4-reductase: RMLC1.

[Cysteine biosynthesis, serine => cysteine (module M00021, complete in this genome)]
1) L-Serine <=> O-Acetyl-L-serine. L-Serine + Acetyl-CoA <=> O-Acetyl-L-serine + CoA (R00586, EC 2.3.1.30). Catalysed by serine O-acetyltransferase: FRACYDRAFT_140994, FRACYDRAFT_168923, FRACYDRAFT_196030, FRACYDRAFT_226718.
2) O-Acetyl-L-serine + Hydrogen sulfide <=> L-Cysteine. O-Acetyl-L-serine + Hydrogen sulfide <=> L-Cysteine + Acetate (R00897, EC 2.5.1.47). Catalysed by cysteine synthase: FRACYDRAFT_150265, FRACYDRAFT_166658, FRACYDRAFT_168185, FRACYDRAFT_229494; O-acetylhomoserine/O-acetylserine sulfhydrylase: FRACYDRAFT_226930.

[CAM (Crassulacean acid metabolism), dark (module M00168, complete in this genome)]
1) Phosphoenolpyruvate + CO2 <=> Oxaloacetate. Orthophosphate + Oxaloacetate <=> H2O + Phosphoenolpyruvate + CO2 (R00345, EC 4.1.1.31). Catalysed by phosphoenolpyruvate carboxylase: PEPC1 (FRACYDRAFT_259279).
2) Oxaloacetate <=> (S)-Malate. (S)-Malate + NAD+ <=> Oxaloacetate + NADH + H+ (R00342, EC 1.1.1.37). Catalysed by malate dehydrogenase: MDH2 (FRACYDRAFT_275301), MDH1 (FRACYDRAFT_287426).

[GDP-L-Fuc biosynthesis, GDP-Man => GDP-L-Fuc (module M01016, complete in this genome)]
1) GDP-mannose <=> GDP-4-dehydro-6-deoxy-D-mannose. GDP-mannose <=> GDP-4-dehydro-6-deoxy-D-mannose + H2O (R00888, EC 4.2.1.47). Catalysed by GDPmannose 4,6-dehydratase: GMD1 (FRACYDRAFT_206067).
2) GDP-4-dehydro-6-deoxy-D-mannose <=> GDP-L-fucose. GDP-L-fucose + NADP+ <=> GDP-4-dehydro-6-deoxy-D-mannose + NADPH + H+ (R05692, EC 1.1.1.271). Catalysed by GDP-L-fucose synthase: FCL1_1 (FRACYDRAFT_271230).

[UDP-GlcA/GalA biosynthesis, UDP-Glc => UDP-GlcA => UDP-GalA (module M00999, complete in this genome)]
1) UDP-glucose <=> UDP-glucuronate. UDP-glucose + H2O + 2 NAD+ <=> UDP-glucuronate + 2 NADH + 2 H+ (R00286, EC 1.1.1.22). Catalysed by UDPglucose 6-dehydrogenase: UGDH1_1 (FRACYDRAFT_271881).
2) UDP-glucuronate <=> UDP-D-galacturonate (R01385, EC 5.1.3.6). Catalysed by UDP-glucuronate 4-epimerase: GAE3 (FRACYDRAFT_258992), GAE4 (FRACYDRAFT_267198).

[UDP-Galf biosynthesis, UDP-Glc => UDP-Galf (module M01004, complete in this genome)]
1) UDP-glucose <=> UDP-alpha-D-galactose (R00291, EC 5.1.3.2). Catalysed by UDP-glucose 4-epimerase: UGE2 (FRACYDRAFT_291631).
2) UDP-alpha-D-galactose <=> UDP-alpha-D-galactofuranose (R00505, EC 5.4.99.9). Catalysed by UDP-galactopyranose mutase: FRACYDRAFT_226210.

[Reductive pentose phosphate cycle (Calvin cycle) (module M00165, partly present)]
1) CO2 + D-Ribulose 1,5-bisphosphate <=> 3-Phospho-D-glycerate. Reaction R00024.
2) 3-Phospho-D-glycerate <=> 3-Phospho-D-glyceroyl phosphate. Reaction R01512 (PGK2B, PKG3, PGK2A, PGK1), as in step 7 of module M00001.
3) 3-Phospho-D-glyceroyl phosphate <=> D-Glyceraldehyde 3-phosphate. Reaction R01061 (GAPDH2A, GAPC1, GAPDH4, GAPDH2B, TIM_GAPDH1, GAPDH1), as in step 6 of module M00001.
4) D-Glyceraldehyde 3-phosphate <=> Glycerone phosphate. Reaction R01015 (FRACYDRAFT_240596, FRACYDRAFT_274452), as in step 5 of module M00001.
5) D-Glyceraldehyde 3-phosphate + Glycerone phosphate <=> D-Fructose 1,6-bisphosphate. Reaction R01068 (FRACYDRAFT_179823, FRACYDRAFT_182808, FRACYDRAFT_191311, FRACYDRAFT_206976, FRACYDRAFT_258994, FRACYDRAFT_269285), as in step 4 of module M00001.
6) D-Fructose 1,6-bisphosphate <=> D-Fructose 6-phosphate. D-Fructose 1,6-bisphosphate + H2O <=> D-Fructose 6-phosphate + Orthophosphate (R00762, EC 3.1.3.11). Catalysed by fructose-1,6-bisphosphatase I: FBP3 (FRACYDRAFT_170890), FBP5 (FRACYDRAFT_236085), FBP1 (FRACYDRAFT_241883), FBP2 (FRACYDRAFT_261561), FBP4 (FRACYDRAFT_264445), FBP7_1 (FRACYDRAFT_275433), FBP6 (FRACYDRAFT_291638).
7) D-Fructose 6-phosphate + D-Glyceraldehyde 3-phosphate <=> D-Erythrose 4-phosphate + D-Xylulose 5-phosphate. Reaction R01067 (FRACYDRAFT_206407, FRACYDRAFT_259678), as in step 8 of module M00004.
8) D-Erythrose 4-phosphate + Glycerone phosphate <=> Sedoheptulose 1,7-bisphosphate. Sedoheptulose 1,7-bisphosphate <=> Glycerone phosphate + D-Erythrose 4-phosphate (R01829, EC 4.1.2.13). Catalysed by fructose-bisphosphate aldolase, class I: FRACYDRAFT_179823, FRACYDRAFT_182808, FRACYDRAFT_191311; fructose-bisphosphate aldolase, class II: FRACYDRAFT_206976, FRACYDRAFT_258994, FRACYDRAFT_269285.
9) From the product of step 7: D-Erythrose 4-phosphate + D-Fructose 6-phosphate <=> Sedoheptulose 7-phosphate + D-Glyceraldehyde 3-phosphate. Reaction R08575 (FRACYDRAFT_207931), as in step 7 of module M00004.
10) From the product of step 8: Sedoheptulose 1,7-bisphosphate <=> Sedoheptulose 7-phosphate. Sedoheptulose 1,7-bisphosphate + H2O <=> Sedoheptulose 7-phosphate + Orthophosphate (R01845, EC 3.1.3.37). Catalysed by sedoheptulose-bisphosphatase: FRACYDRAFT_195411, FRACYDRAFT_277414.
11) Sedoheptulose 7-phosphate + D-Glyceraldehyde 3-phosphate <=> D-Ribose 5-phosphate + D-Xylulose 5-phosphate. Reaction R01641 (FRACYDRAFT_206407, FRACYDRAFT_259678), as in step 6 of module M00004.
12) D-Ribose 5-phosphate <=> D-Ribulose 5-phosphate. Reaction R01056 (FRACYDRAFT_207790), as in step 5 of module M00004.
13) From the product of step 11: D-Xylulose 5-phosphate <=> D-Ribulose 5-phosphate. Reaction R01529 (FRACYDRAFT_224823), as in step 4 of module M00004.
14) D-Ribulose 5-phosphate <=> D-Ribulose 1,5-bisphosphate. Reaction R01523.

[Valine/isoleucine biosynthesis, pyruvate => valine / 2-oxobutanoate => isoleucine (module M00019, partly present)]
1) Pyruvate <=> (S)-2-Acetolactate. (S)-2-Acetolactate + CO2 <=> 2 Pyruvate (R00226, EC 2.2.1.6). Catalysed by acetolactate synthase I/II/III large subunit: FRACYDRAFT_181460.
2) (S)-2-Acetolactate <=> 3-Hydroxy-3-methyl-2-oxobutanoic acid (R05071, EC 1.1.1.86). Catalysed by ketol-acid reductoisomerase: FRACYDRAFT_166620.
3) 3-Hydroxy-3-methyl-2-oxobutanoic acid => (R)-2,3-Dihydroxy-3-methylbutanoate. (R)-2,3-Dihydroxy-3-methylbutanoate + NADP+ <=> 3-Hydroxy-3-methyl-2-oxobutanoic acid + NADPH + H+ (R04440, EC 1.1.1.86). Catalysed by ketol-acid reductoisomerase: FRACYDRAFT_166620.
  Alternative to steps 2-3: (S)-2-Acetolactate => (R)-2,3-Dihydroxy-3-methylbutanoate. (R)-2,3-Dihydroxy-3-methylbutanoate + NADP+ <=> (S)-2-Acetolactate + NADPH + H+ (R04439, EC 1.1.1.86). Catalysed by ketol-acid reductoisomerase: FRACYDRAFT_166620.
4) (R)-2,3-Dihydroxy-3-methylbutanoate <=> 3-Methyl-2-oxobutanoic acid. (R)-2,3-Dihydroxy-3-methylbutanoate <=> 3-Methyl-2-oxobutanoic acid + H2O (R04441, EC 4.2.1.9). Catalysed by dihydroxy-acid dehydratase: EDD1 (FRACYDRAFT_274061), EDD1 (FRACYDRAFT_291621).
5) 3-Methyl-2-oxobutanoic acid <=> L-Valine. L-Valine + 2-Oxoglutarate <=> 3-Methyl-2-oxobutanoic acid + L-Glutamate (R01214, EC 2.6.1.42). Catalysed by branched-chain amino acid aminotransferase: FRACYDRAFT_246460, FRACYDRAFT_259813, FRACYDRAFT_275677.
6) New starting compound: 2-Oxobutanoate <=> (S)-2-Aceto-2-hydroxybutanoate. Pyruvate + 2-Oxobutanoate <=> (S)-2-Aceto-2-hydroxybutanoate + CO2 (R08648, EC 2.2.1.6). Catalysed by acetolactate synthase I/II/III large subunit: FRACYDRAFT_181460.
7) (S)-2-Aceto-2-hydroxybutanoate <=> (R)-3-Hydroxy-3-methyl-2-oxopentanoate (R05069, EC 1.1.1.86). Catalysed by ketol-acid reductoisomerase: FRACYDRAFT_166620.
8) (R)-3-Hydroxy-3-methyl-2-oxopentanoate => (R)-2,3-Dihydroxy-3-methylpentanoate. (R)-2,3-Dihydroxy-3-methylpentanoate + NADP+ <=> (R)-3-Hydroxy-3-methyl-2-oxopentanoate + NADPH + H+ (R05068, EC 1.1.1.86). Catalysed by ketol-acid reductoisomerase: FRACYDRAFT_166620.
9) (R)-2,3-Dihydroxy-3-methylpentanoate <=> (S)-3-Methyl-2-oxopentanoic acid. (R)-2,3-Dihydroxy-3-methylpentanoate <=> (S)-3-Methyl-2-oxopentanoic acid + H2O (R05070, EC 4.2.1.9). Catalysed by dihydroxy-acid dehydratase: EDD1.
10) (S)-3-Methyl-2-oxopentanoic acid <=> L-Isoleucine. L-Isoleucine + 2-Oxoglutarate <=> (S)-3-Methyl-2-oxopentanoic acid + L-Glutamate (R02199, EC 2.6.1.42). Catalysed by branched-chain amino acid aminotransferase: FRACYDRAFT_246460, FRACYDRAFT_259813, FRACYDRAFT_275677.

[Histidine biosynthesis, PRPP => histidine (module M00026, partly present)]
1) 5-Phospho-alpha-D-ribose 1-diphosphate <=> 1-(5-Phospho-D-ribosyl)-ATP. 1-(5-Phospho-D-ribosyl)-ATP + Diphosphate <=> ATP + 5-Phospho-alpha-D-ribose 1-diphosphate (R01071, EC 2.4.2.17). Catalysed by ATP phosphoribosyltransferase: FRACYDRAFT_226194.
2) 1-(5-Phospho-D-ribosyl)-ATP <=> Phosphoribosyl-AMP. 1-(5-Phospho-D-ribosyl)-ATP + H2O <=> Phosphoribosyl-AMP + Diphosphate (R04035, EC 3.6.1.31). Catalysed by phosphoribosyl-ATP pyrophosphohydrolase / phosphoribosyl-AMP cyclohydrolase / histidinol dehydrogenase: FRACYDRAFT_177779.
3) Phosphoribosyl-AMP <=> 5-(5-Phospho-D-ribosylaminoformimino)-1-(5-phosphoribosyl)-imidazole-4-carboxamide. Phosphoribosyl-AMP + H2O <=> 5-(5-Phospho-D-ribosylaminoformimino)-1-(5-phosphoribosyl)-imidazole-4-carboxamide (R04037, EC 3.5.4.19). Catalysed by phosphoribosyl-ATP pyrophosphohydrolase / phosphoribosyl-AMP cyclohydrolase / histidinol dehydrogenase: FRACYDRAFT_177779.
4) 5-(5-Phospho-D-ribosylaminoformimino)-1-(5-phosphoribosyl)-imidazole-4-carboxamide <=> N-(5'-Phospho-D-1'-ribulosylformimino)-5-amino-1-(5''-phospho-D-ribosyl)-4-imidazolecarboxamide (R04640, EC 5.3.1.16). Catalysed by phosphoribosylformimino-5-aminoimidazole carboxamide ribotide isomerase: FRACYDRAFT_185542.
5) N-(5'-Phospho-D-1'-ribulosylformimino)-5-amino-1-(5''-phospho-D-ribosyl)-4-imidazolecarboxamide <=> D-erythro-1-(Imidazol-4-yl)glycerol 3-phosphate. N-(5'-Phospho-D-1'-ribulosylformimino)-5-amino-1-(5''-phospho-D-ribosyl)-4-imidazolecarboxamide + L-Glutamine <=> D-erythro-1-(Imidazol-4-yl)glycerol 3-phosphate + 1-(5'-Phosphoribosyl)-5-amino-4-imidazolecarboxamide + L-Glutamate (R04558, EC 4.3.2.10). Catalysed by imidazole glycerol-phosphate synthase: FRACYDRAFT_195266.
6) D-erythro-1-(Imidazol-4-yl)glycerol 3-phosphate <=> 3-(Imidazol-4-yl)-2-oxopropyl phosphate. D-erythro-1-(Imidazol-4-yl)glycerol 3-phosphate <=> 3-(Imidazol-4-yl)-2-oxopropyl phosphate + H2O (R03457, EC 4.2.1.19). Catalysed by imidazoleglycerol-phosphate dehydratase: FRACYDRAFT_223475.
7) 3-(Imidazol-4-yl)-2-oxopropyl phosphate <=> L-Histidinol phosphate. L-Histidinol phosphate + 2-Oxoglutarate <=> 3-(Imidazol-4-yl)-2-oxopropyl phosphate + L-Glutamate (R03243, EC 2.6.1.9). Catalysed by histidinol-phosphate aminotransferase: FRACYDRAFT_178139.
8) L-Histidinol phosphate <=> L-Histidinol. Reaction R03013.
9) L-Histidinol <=> L-Histidinal. L-Histidinol + NAD+ <=> L-Histidinal + NADH + H+ (R03012, EC 1.1.1.23). Catalysed by phosphoribosyl-ATP pyrophosphohydrolase / phosphoribosyl-AMP cyclohydrolase / histidinol dehydrogenase: FRACYDRAFT_177779.
10) L-Histidinal <=> L-Histidine. L-Histidinal + H2O + NAD+ <=> L-Histidine + NADH + H+ (R01163, EC 1.1.1.23). Catalysed by phosphoribosyl-ATP pyrophosphohydrolase / phosphoribosyl-AMP cyclohydrolase / histidinol dehydrogenase: FRACYDRAFT_177779.

[Methionine biosynthesis, aspartate => homoserine => methionine (module M00017, partly present)]
1) L-Aspartate <=> 4-Phospho-L-aspartate. ATP + L-Aspartate <=> ADP + 4-Phospho-L-aspartate (R00480, EC 2.7.2.4). Catalysed by aspartate kinase: FRACYDRAFT_148447; bifunctional aspartokinase / homoserine dehydrogenase 1: FRACYDRAFT_211032, FRACYDRAFT_273718.
2) 4-Phospho-L-aspartate <=> L-Aspartate 4-semialdehyde. Reaction R02291.
